# DNA replication - Rhizobium etli CFN 42
KEGG pathway ret03030
Organism: Rhizobium etli CFN 42 (Prokaryotes > Bacteria > Alphaproteobacteria > Rhizobium)
The steps and any description are KEGG's general ones. This genome's genes are matched to them by orthology.
Class: Genetic Information Processing > Replication and repair

A complex network of interacting proteins and enzymes is required for DNA replication. Generally, DNA replication follows a multistep enzymatic pathway. At the DNA replication fork, a DNA helicase (DnaB or MCM complex) precedes the DNA synthetic machinery and unwinds the duplex parental DNA in cooperation with the SSB or RPA. On the leading strand, replication occurs continuously in a 5 to 3 direction, whereas on the lagging strand, DNA replication occurs discontinuously by synthesis and joining of short Okazaki fragments. In prokaryotes, the leading strand replication apparatus consists of a DNA polymerase (pol III core), a sliding clamp (beta), and a clamp loader (gamma delta complex). The DNA primase (DnaG) is needed to form RNA primers. Normally, during replication of the lagging-strand DNA template, an RNA primer is removed either by an RNase H or by the 5 to 3 exonuclease activity of DNA pol I, and the DNA ligase joins the Okazaki fragments. In eukaryotes, three DNA polymerases (alpha, delta, and epsilon) have been identified. DNA primase forms a permanent complex with DNA polymerase alpha. PCNA and RFC function as a clamp and a clamp loader. FEN 1 and RNase H1 remove the RNA from the Okazaki fragments and DNA ligase I joins the DNA.

Genes
* RHE_CH02833: probable DNA polymerase III, epsilon subunit protein [K02342; EC 2.7.7.7]
* dnaQ (RHE_CH00005): DNA polymerase III, epsilon chain protein [K02342; EC 2.7.7.7]
* RHE_PE00402: probable polymerase epsilon subunit protein [K02342; EC 2.7.7.7]
* dnaEch2 (RHE_CH04083): DNA polymerase III alpha subunit protein [K02337; EC 2.7.7.7]
* dnaEch1 (RHE_CH01627): DNA polymerase III alpha subunit protein [K02337; EC 2.7.7.7]
* dnaX (RHE_CH00126): DNA polymerase III, tau subunit protein [K02343; EC 2.7.7.7]
* holB (RHE_CH02159): DNA polymerase III delta prime subunit protein [K02341; EC 2.7.7.7]
* RHE_CH04118: putative DNA polymerase III, delta subunit protein [K02340; EC 2.7.7.7]
* RHE_CH01457: putative DNA polymerase III, chi subunit protein [K02339; EC 2.7.7.7]
* dnaN (RHE_CH00318): DNA polymerase III, beta chain protein [K02338; EC 2.7.7.7]
* dnaB (RHE_CH01436): DNA helicase protein [K02314; EC 5.6.2.3]
* dnaG (RHE_CH02954): DNA primase protein [K02316; EC 2.7.7.101]
* ssb (RHE_CH02108): single-strand DNA binding protein [K03111]
* rnhA (RHE_CH00963): ribonuclease H protein [K03469; EC 3.1.26.4]
* RHE_CH02363: probable ribonuclease H protein [K03469; EC 3.1.26.4]
* rnhB (RHE_CH00868): ribonuclease HII protein [K03470; EC 3.1.26.4]
* polA (RHE_CH00151): DNA-directed DNA polymerase, DNA poyimerase I protein [K02335; EC 2.7.7.7]
* ligA (RHE_CH02835): DNA ligase (NAD+) protein [K01972; EC 6.5.1.2]
